Anaplerotic Reactions in an organism or community that the file does not name
Subsystem of CH8-bin.22 (IdunBurgos/Enrichment_cultures_GEM_analysis), a genome-scale metabolic model of an organism or community that the file does not name. It holds 3 reactions and 3 genes.
The model file names no subsystems; reactions are grouped by the subsystem or pathway that their identifiers have in BiGG, VMH, KEGG or MetaCyc, so a group may be only a fragment of its pathway.

- L-Malate + NADP+ → CO2 + NADPH + Pyruvate in the cytosol. Malic enzyme (NADP) (EC 1.1.1.40), encoded by gene267. Rhea 18253, 18254; KEGG R00216; MetaNetX MNXR101443.
- H2O + Diphosphate → H+ + 2 Phosphate in the cytosol. Inorganic diphosphatase (EC 3.6.1.1), encoded by gene924. Rhea 24576, 24577; KEGG R00004; MetaNetX MNXR100808.
- ATP + Oxaloacetate → ADP + CO2 + Phosphoenolpyruvate in the cytosol. Phosphoenolpyruvate carboxykinase (EC 4.1.1.49), encoded by gene628. Rhea 18617, 18618; KEGG R00341; MetaNetX MNXR103099.